One subsystem of EMBL GEMs Brevibacterium ravenspurgense 5401308 CCUG 53855, a genome-scale metabolic model of Brevibacterium ravenspurgense 5401308 CCUG 53855: 25 reactions and 23 genes.
The model file names no subsystems; reactions are grouped by the subsystem or pathway that their identifiers have in BiGG, VMH, KEGG or MetaCyc, so a group may be only a fragment of its pathway.

1. Acetylornithine transaminase, EC 2.6.1.11
   N2-Acetyl-L-ornithine + 2-Oxoglutarate <-> N-Acetyl-L-glutamate 5-semialdehyde + L-Glutamate  (cytosol)
   Genes: WP_019174928.1

2. N-acetyl-g-glutamyl-phosphate reductase, EC 1.2.1.38
   N-Acetyl-L-glutamate 5-semialdehyde + NADP+ + Phosphate <-> N-Acetyl-L-glutamyl 5-phosphate + H+ + NADPH  (cytosol)
   Genes: WP_019174925.1

3. N-acetylglutamate synthase, EC 2.3.1.1
   Acetyl-CoA + L-Glutamate -> N-Acetyl-L-glutamate + CoA + H+  (cytosol)
   Genes: WP_019174555.1 or WP_019174926.1

4. Acetylglutamate kinase, EC 2.7.2.8
   N-Acetyl-L-glutamate + ATP -> N-Acetyl-L-glutamyl 5-phosphate + ADP  (cytosol)
   Genes: WP_019174927.1

5. Glutamate 5-kinase, EC 2.7.2.11
   ATP + L-Glutamate -> ADP + L-Glutamate 5-phosphate  (cytosol)
   Genes: WP_019175390.1

6. Glutamate-5-semialdehyde dehydrogenase, EC 1.2.1.41
   L-Glutamate 5-phosphate + H+ + NADPH -> L-Glutamate 5-semialdehyde + NADP+ + Phosphate  (cytosol)
   Genes: WP_019175389.1

7. L-glutamate 5-semialdehyde dehydratase (spontaneous)
   L-Glutamate 5-semialdehyde -> 1-Pyrroline-5-carboxylate + H+ + H2O  (cytosol)
   Genes: none (spontaneous)

8. 1-pyrroline-5-carboxylate dehydrogenase, EC 1.5.1.12
   1-Pyrroline-5-carboxylate + 2 H2O + NAD+ -> L-Glutamate + H+ + NADH  (cytosol)
   Genes: WP_019174135.1

9. Pyrroline-5-carboxylate reductase, EC 1.5.1.2
   1-Pyrroline-5-carboxylate + 2 H+ + NADPH -> NADP+ + L-Proline  (cytosol)
   Genes: WP_019174579.1

10. Proline dehydrogenase, EC 1.5.99.8
   FAD + L-Proline -> 1-Pyrroline-5-carboxylate + FADH2 + H+  (cytosol)
   Genes: WP_019174135.1

11. Glutamate 5 semialdehyde dehydrogenase, EC 1.2.1.41
   L-Glutamate 5-phosphate + H+ + NADH -> L-Glutamate 5-semialdehyde + NAD+ + Phosphate  (cytosol)
   Genes: WP_019175389.1

12. Carbamoyl-phosphate synthase (glutamine-hydrolysing), EC 6.3.5.5
   2 ATP + L-Glutamine + H2O + Bicarbonate -> 2 ADP + Carbamoyl phosphate + L-Glutamate + 2 H+ + Phosphate  (cytosol)
   Genes: WP_019175117.1 or WP_019175118.1

13. Ornithine carbamoyltransferase, EC 2.1.3.3
   Carbamoyl phosphate + Ornithine <-> L-Citrulline + H+ + Phosphate  (cytosol)
   Genes: WP_019174929.1

14. Argininosuccinate synthase, EC 6.3.4.5
   L-Aspartate + ATP + L-Citrulline -> AMP + N(omega)-(L-Arginino)succinate + H+ + Diphosphate  (cytosol)
   Genes: WP_019174931.1

15. Argininosuccinate lyase, EC 4.3.2.1
   N(omega)-(L-Arginino)succinate <-> L-Arginine + Fumarate  (cytosol)
   Genes: WP_019174933.1

16. L Arginine pyruvate transaminase, EC 2.6.1.84
   L-Arginine + Pyruvate <-> L-Alanine + 2-Oxoarginine  (cytosol)
   Genes: WP_019174328.1

17. Oxoarginine decarboxylase, EC 4.1.1.75
   H+ + 2-Oxoarginine -> CO2 + 4-Guanidinobutanal  (cytosol)
   Genes: WP_019174873.1

18. 4 Guanidinobutanoate, EC 1.2.1.54
   H2O + NAD+ + 4-Guanidinobutanal -> 2 H+ + NADH + 4 Guanidinobutanoate  (cytosol)

19. 4-Guanidinobutanoate amidinohydrolase, EC 3.5.3.7
   H2O + 4 Guanidinobutanoate -> 4-Aminobutanoate + Urea  (cytosol)
   Genes: WP_019175979.1

20. 4-aminobutyrate transaminase, EC 2.6.1.19
   4-Aminobutanoate + 2-Oxoglutarate -> L-Glutamate + Succinic semialdehyde  (cytosol)
   Genes: WP_019174083.1 or WP_040377523.1

21. Succinate-semialdehyde dehydrogenase (NAD), EC 1.2.1.24
   H2O + NAD+ + Succinic semialdehyde -> 2 H+ + NADH + Succinate  (cytosol)
   Genes: WP_019175717.1 or WP_019175893.1

22. Succinate-semialdehyde dehydrogenase (NADP), EC 1.2.1.79
   H2O + NADP+ + Succinic semialdehyde -> 2 H+ + NADPH + Succinate  (cytosol)
   Genes: WP_019175717.1 or WP_019175893.1

23. Ornithine cyclodeaminase, EC 4.3.1.12
   Ornithine -> Ammonium + L-Proline  (cytosol)
   Genes: WP_081499772.1

24. Putrescine Transaminase, EC 2.6.1.82
   2-Oxoglutarate + Putrescine -> 4-Aminobutanal + L-Glutamate  (cytosol)

25. Aminobutyraldehyde dehydrogenase, EC 1.2.1.3
   4-Aminobutanal + H2O + NAD+ -> 4-Aminobutanoate + 2 H+ + NADH  (cytosol)
   Genes: WP_019175762.1

Genes: WP_019174083.1, WP_040377523.1, WP_019175762.1, WP_019174927.1, WP_019174555.1, WP_019174926.1, WP_019174928.1, WP_019174925.1, WP_019174933.1, WP_019174931.1, WP_019174328.1, WP_019175117.1, WP_019175118.1, WP_019175389.1, WP_019175390.1, WP_019175979.1, WP_019174873.1, WP_019174929.1, WP_081499772.1, WP_019174135.1, WP_019174579.1, WP_019175717.1, WP_019175893.1

Subsystem: Arginine and proline metabolism